550.0 (lanl/friendlyNets): genome-scale metabolic model of Enterobacter cloacae
File 550.0.xml in the GitHub repository lanl/friendlyNets.

The model has 1708 reactions, 1430 metabolites and 1290 genes. Metabolites by compartment: cytosol 1277, extracellular space 153.
The model file names no subsystems; reactions are grouped by the subsystem or pathway that their identifiers have in BiGG, VMH, KEGG or MetaCyc, so a group may be only a fragment of its pathway.

Subsystems (reactions, genes):
- Reactions with no subsystem: 409, 278
- Transport: 195, 333
- Exchange and demand reactions: 156, 0
- Purine metabolism: 83, 70
- Pyrimidine metabolism: 78, 47
- Fatty acid biosynthesis: 35, 19
- Cysteine and methionine metabolism: 32, 29
- Glycine, serine and threonine metabolism: 30, 38
- Arginine and proline metabolism: 29, 38
- Porphyrin and chlorophyll metabolism: 27, 19
- Glycolysis / Gluconeogenesis: 21, 43
- Alanine, aspartate and glutamate metabolism: 21, 34
- Phenylalanine, tyrosine and tryptophan biosynthesis: 21, 18
- Pentose and glucuronate interconversions: 19, 19
- Lipopolysaccharide biosynthesis: 19, 20
- Pentose phosphate pathway: 19, 20
- Nicotinate and nicotinamide metabolism: 18, 21
- Folate biosynthesis: 17, 15
- Amino sugar and nucleotide sugar metabolism: 17, 15
- Ubiquinone and other terpenoid-quinone biosynthesis: 17, 23
- Fructose and mannose metabolism: 15, 15
- Histidine metabolism: 15, 14
- Starch and sucrose metabolism: 14, 14
- Fatty acid elongation: 14, 6
- Pyruvate metabolism: 13, 18
- Vitamin B6 metabolism: 13, 13
- Pantothenate and CoA biosynthesis: 13, 11
- Phenylalanine metabolism: 12, 27
- Lysine biosynthesis: 12, 10
- Terpenoid backbone biosynthesis: 12, 8
- Galactose metabolism: 12, 11
- Citrate cycle (TCA cycle): 11, 12
- Valine, leucine and isoleucine biosynthesis: 11, 15
- Riboflavin metabolism: 10, 8
- biotin biosynthesis I: 10, 12
- superpathway of chorismate metabolism: 9, 6
- Thiamine metabolism: 9, 7
- Fatty Acid Degradation: 9, 6
- Glyoxylate and dicarboxylate metabolism: 9, 14
- Glutathione metabolism: 8, 15
- Tyrosine metabolism: 8, 7
- One carbon pool by folate: 8, 8
- Propanoate metabolism: 8, 16
- Biotin metabolism: 8, 7
- Peptidoglycan biosynthesis: 7, 5
- Streptomycin biosynthesis: 7, 7
- Lysine degradation: 7, 6
- Glycerolipid metabolism: 7, 16
- Valine, leucine and isoleucine degradation: 7, 5
- molybdenum cofactor biosynthesis: 7, 6
- Methane metabolism: 6, 11
- Nitrogen metabolism: 6, 9
- Ascorbate and aldarate metabolism: 5, 3
- Inositol phosphate metabolism: 5, 4
- Glycerophospholipid metabolism: 5, 5
- Sulfur metabolism: 4, 7
- enterobacterial common antigen biosynthesis: 4, 4
- Taurine and hypotaurine metabolism: 3, 4
- Aminobenzoate degradation: 3, 4
- Carbon fixation in photosynthetic organisms: 3, 7
- D-Glutamine and D-glutamate metabolism: 3, 3
- Butanoate metabolism: 3, 3
- beta-Alanine metabolism: 3, 4
- Biosynthesis of siderophore group nonribosomal peptides: 2, 3
- Benzoate degradation: 2, 3
- glycerol-3-phosphate to cytochrome bo oxidase electron transfer: 2, 4
- Lipid A-core biosynthesis (E. coli K-12): 2, 2
- 2-deoxy-D-glucose 6-phosphate degradation: 2, 2
- mixed acid fermentation: 2, 6
- Carbon fixation pathways in prokaryotes: 2, 6
- Lipoic acid metabolism: 2, 1
- adenosylcobalamin biosynthesis II (aerobic): 2, 2
- D-Alanine metabolism: 2, 5
- aerobic respiration I (cytochrome c): 2, 11
- Synthesis and degradation of ketone bodies: 2, 3
- long-chain fatty acid activation: 2, 1
- Tryptophan metabolism: 2, 2
- thiazole biosynthesis II (aerobic bacteria): 2, 3
- bis(guanylyl molybdenum cofactor) biosynthesis: 2, 1
- Phosphonate and phosphinate metabolism: 2, 5
- S-adenosyl-L-methionine cycle I: 1, 1
- superpathway of (Kdo)2-lipid A biosynthesis: 1, 2
- (aminomethyl)phosphonate degradation: 1, 1
- spermine and spermidine degradation I: 1, 1
- sporopollenin precursors biosynthesis: 1, 1
- Cyanoamino acid metabolism: 1, 3
- ketogluconate metabolism: 1, 1
- L-lysine biosynthesis I: 1, 1
- glycerol degradation I: 1, 2
- superpathway of phospholipid biosynthesis I (bacteria): 1, 1
- superoxide radicals degradation: 1, 3
- TCA cycle VII (acetate-producers): 1, 1
- glucose and glucose-1-phosphate degradation: 1, 2
- Butirosin and neomycin biosynthesis: 1, 1
- Aminoacyl-tRNA biosynthesis: 1, 1
- rubber biosynthesis: 1, 1
- glycerol degradation V: 1, 4
- formaldehyde oxidation II (glutathione-dependent): 1, 3
- heterolactic fermentation: 1, 1
- ATP biosynthesis: 1, 9
- superpathway of methylglyoxal degradation: 1, 2
- vancomycin resistance I: 1, 1
- Biosynthesis of unsaturated fatty acids: 1, 1
- ophiobolin F biosynthesis: 1, 1
- Selenocompound metabolism: 1, 1
- L-methionine salvage from L-homocysteine: 1, 1
- pyruvate to cytochrome bo oxidase electron transfer: 1, 1
- Styrene degradation: 1, 2
- trehalose biosynthesis I: 1, 1
- superpathway of histidine, purine, and pyrimidine biosynthesis: 1, 1
- 9-decynoate biosynthesis: 1, 4
- muropeptide degradation: 1, 1
- sedoheptulose bisphosphate bypass: 1, 1
- pyruvate fermentation to ethanol II: 1, 1
- superpathway of purine nucleotides de novo biosynthesis II: 1, 1
- pentose phosphate pathway (oxidative branch) I: 1, 1
- aminopropanol phosphate biosynthesis II: 1, 1
- superpathway of fucose and rhamnose degradation: 1, 1
- thiamine diphosphate biosynthesis I (E. coli): 1, 1
- prenylated FMNH2 biosynthesis: 1, 1
- biotin biosynthesis II: 1, 1
- thiazole biosynthesis I (facultative anaerobic bacteria): 1, 1
- guanylyl molybdenum cofactor biosynthesis: 1, 1
- pyruvate fermentation to acetate and lactate I: 1, 3
- arsenic detoxification (yeast): 1, 3
- methylerythritol phosphate pathway I: 1, 1
- 4-hydroxyphenylacetate degradation: 1, 1
- lipoate biosynthesis and incorporation III (Bacillus): 1, 1
- pyoverdine I biosynthesis: 1, 1
- glycogen degradation I: 1, 2
- L-lysine degradation VII: 1, 0
- L-histidine degradation V: 1, 0
- dissimilatory sulfate reduction II (to thiosulfate): 1, 0

Biomass reaction biomass: 0.0250106 core oligosaccharide lipid A + 0.0311453 Stearoylcardiolipin (B. subtilis) + 0.00280616 Calomide + 0.00280616 Tetrahydrofolate + 0.00280616 Ubiquinone-8 + 0.00280616 Heme + 0.00280616 Fe2+ + 0.0250106 Peptidoglycan polymer (n subunits) + 0.00280616 Menaquinone 8 + 0.00280616 Riboflavin + 0.00280616 NAD + 0.00280616 Siroheme + 40.1102 ATP + 0.219088 L-Glutamate + 0.0908319 UTP + 0.00280616 FMN + 0.00280616 Spermidine + 0.00280616 CoA + 0.0311453 phosphatidylethanolamine dioctadecanoyl + 0.0311453 Phosphatidylglycerol dioctadecanoyl + 0.00280616 Sulfate + 0.427934 L-Alanine + DNA replication + 0.00280616 Mn2+ + 0.00280616 Zn2+ + 0.211073 L-Threonine + 0.00280616 10-Formyltetrahydrofolate + 0.00280616 Pyridoxal phosphate + 0.00280616 BIOT + 0.00280616 ACP + 0.246697 L-Arginine + 0.00280616 S-Adenosyl-L-methionine + 0.0157642 TTP + Protein biosynthesis + 0.135407 GTP + 0.375389 L-Leucine + 0.00280616 GSH + 0.00280616 Co2+ + 0.00280616 Cu2+ + 0.200831 L-Aspartate + 0.184355 L-Proline + 0.0841036 CTP + 0.00280616 2-Demethylmenaquinone 8 + 0.241799 L-Isoleucine + 0.219088 L-Glutamine + 0.00280616 NADP + 0.00280616 5-Methyltetrahydrofolate + 0.00280616 Ca2+ + 0.50987 Glycine + 0.154519 L-Phenylalanine + RNA transcription + 0.00280616 Putrescine + 0.0162769 dCTP + 0.200831 L-Asparagine + 0.127801 L-Methionine + 0.00280616 UDP-N-acetylglucosamine + 0.0157642 dATP + 0.00280616 Cl- + 0.352233 L-Valine + 0.0250106 Bactoprenyl diphosphate + 0.120677 L-Tyrosine + 0.0472019 L-Tryptophan + 0.0162769 dGTP + 0.00280616 fe3 + 0.0761465 L-Cysteine + 0.00280616 TPP + 0.0792636 L-Histidine + 35.5403 H2O + 0.00280616 FAD + 0.179456 L-Serine + 0.00280616 K+ + 0.285438 L-Lysine + 0.00280616 Mg => Biomass + 0.00280616 Dimethylbenzimidazole + 0.00280616 apo-ACP + 40 ADP + 40 H+ + 0.4846 PPi + 39.9972 Phosphate + 0.0250106 Peptidoglycan polymer (n-1 subunits) + 0.00280616 Cobinamide